Cholesterol metabolism in Bacteroides pyogenes JCM 10003
Subsystem of AGORA2 Bacteroides pyogenes JCM 10003, a genome-scale metabolic model of Bacteroides pyogenes JCM 10003, version 2.01. It holds 4 reactions and 3 genes.

reaction | equation | compartment | EC | gene rule | PMID
Dimethylallyltranstransferase | Dimethylallyl diphosphate + Isopentenyl diphosphate => Geranyl diphosphate + Diphosphate | cytosol | 2.5.1.1 | unknown genes and JCM10003_RS11095 | -
Geranyltranstransferase | Geranyl diphosphate + Isopentenyl diphosphate => Farnesyl diphosphate + Diphosphate | cytosol | 2.5.1.10 | unknown genes and JCM10003_RS11095 | -
Farnesyltranstransferase | Farnesyl diphosphate + Isopentenyl diphosphate => 2-trans,6-trans,10-trans-geranylgeranyl diphosphate(3-) + Diphosphate | cytosol | 2.5.1.29 | JCM10003_RS11095 | -
Farnesyltranstransferase (Trans, Trans, Cis-Geranylgeranyl Diphosphate-Generating) | Farnesyl diphosphate + Isopentenyl diphosphate => Diphosphate + trans,trans,cis-Geranylgeranyl diphosphate | cytosol | 2.5.1.- | JCM10003_RS00225 or JCM10003_RS06990 | -